A KEGG organism pathway
Organism: Phyllobacterium sp. 628 (Prokaryotes > Bacteria > Alphaproteobacteria > Phyllobacterium) (part 2 of 2)
The steps and any description are KEGG's general ones. This genome's genes are matched to them by orthology.

## Further reactions
- 3-Phospho-D-glycerate <=> 3-Phosphonooxypyruvate. 3-Phospho-D-glycerate + NAD+ <=> 3-Phosphonooxypyruvate + NADH + H+ (R01513, EC 1.1.1.95). Catalysed by D-3-phosphoglycerate dehydrogenase / 2-oxoglutarate reductase: HB779_02340.
- Glycerone phosphate <=> Methylglyoxal. Glycerone phosphate <=> Methylglyoxal + Orthophosphate (R01016, EC 4.2.3.3). Catalysed by methylglyoxal synthase: HB779_04805.
- D-Fructose 6-phosphate <=> D-Erythrose 4-phosphate. D-Fructose 6-phosphate + Orthophosphate <=> Acetyl phosphate + D-Erythrose 4-phosphate + H2O (R00761, EC 4.1.2.22). Catalysed by xylulose-5-phosphate/fructose-6-phosphate phosphoketolase: HB779_21445.
- D-Fructose 6-phosphate <=> D-Fructose 1,6-bisphosphate. Diphosphate + D-Fructose 6-phosphate <=> Orthophosphate + D-Fructose 1,6-bisphosphate (R00764, EC 2.7.1.90). Catalysed by ATP-dependent phosphofructokinase / diphosphate-dependent phosphofructokinase: HB779_24705.
- D-Ribose 5-phosphate <=> 5-Phospho-alpha-D-ribose 1-diphosphate. ATP + D-Ribose 5-phosphate <=> AMP + 5-Phospho-alpha-D-ribose 1-diphosphate (R01049, EC 2.7.6.1). Catalysed by ribose-phosphate pyrophosphokinase: HB779_19350.
- L-Lysine <=> N6-Hydroxy-L-lysine. L-Lysine + Oxygen + NADPH + H+ <=> N6-Hydroxy-L-lysine + NADP+ + H2O (R00448, EC 1.14.13.59). Catalysed by lysine N6-hydroxylase: HB779_01090.
- N6-Hydroxy-L-lysine <=> N6-Acetyl-N6-hydroxy-L-lysine. Acetyl-CoA + N6-Hydroxy-L-lysine <=> CoA + N6-Acetyl-N6-hydroxy-L-lysine (R03168, EC 2.3.1.102). Catalysed by acetyl CoA:N6-hydroxylysine acetyl transferase: HB779_01105.
- D-Lysine <=> 6-Amino-2-oxohexanoate. D-Lysine + 2-Oxo acid <=> 6-Amino-2-oxohexanoate + D-Amino acid (R02851, EC 2.6.1.21). Catalysed by D-alanine transaminase: HB779_13945.
- L-Serine <=> O-Acetyl-L-serine. L-Serine + Acetyl-CoA <=> O-Acetyl-L-serine + CoA (R00586, EC 2.3.1.30). Catalysed by serine O-acetyltransferase: cysE (HB779_15165).
- Hydrogen sulfide + O-Acetyl-L-serine <=> Acetate + L-Cysteine. O-Acetyl-L-serine + Hydrogen sulfide <=> L-Cysteine + Acetate (R00897, EC 2.5.1.47). Catalysed by cysteine synthase: cysK (HB779_05905), HB779_16035.
- L-Serine <=> 5,10-Methylenetetrahydromethanopterin. L-Serine + 5,6,7,8-Tetrahydromethanopterin <=> 5,10-Methylenetetrahydromethanopterin + Glycine + H2O (R09099, EC 2.1.2.1). Catalysed by glycine hydroxymethyltransferase: HB779_12405.
- 2-Phospho-D-glycerate <=> 3-Phospho-D-glycerate (R01518, EC 5.4.2.11). Catalysed by 2,3-bisphosphoglycerate-dependent phosphoglycerate mutase: HB779_04785.
- alpha-D-Glucose 6-phosphate <=> beta-D-Fructose 6-phosphate (R02740, EC 5.3.1.9). Catalysed by glucose-6-phosphate isomerase: pgi.
- Homogentisate <=> 4-Maleylacetoacetate. Homogentisate + Oxygen <=> 4-Maleylacetoacetate (R02519, EC 1.13.11.5). Catalysed by homogentisate 1,2-dioxygenase: HB779_23665.
- 4-Maleylacetoacetate <=> 4-Fumarylacetoacetate (R03181, EC 5.2.1.2). Catalysed by maleylacetoacetate isomerase: maiA (HB779_23675).
- 3-Fumarylpyruvate <=> Fumarate + Pyruvate. 3-Fumarylpyruvate + H2O <=> Fumarate + Pyruvate (R01085, EC 3.7.1.20). Catalysed by fumarylpyruvate hydrolase: HB779_16575.
- 3,4-Dihydroxybenzoate <=> 3-Carboxy-cis,cis-muconate. 3,4-Dihydroxybenzoate + Oxygen <=> 3-Carboxy-cis,cis-muconate (R01631, EC 1.13.11.3). Catalysed by protocatechuate 3,4-dioxygenase, alpha subunit: pcaG (HB779_22165); protocatechuate 3,4-dioxygenase, beta subunit: pcaH (HB779_22170).
- Formate <=> CO2. Formate + NAD+ <=> H+ + CO2 + NADH (R00519, EC 1.17.1.9). Catalysed by formate dehydrogenase major subunit: fdhF (HB779_08980); formate dehydrogenase iron-sulfur subunit: HB779_08975; formate dehydrogenase subunit delta: HB779_08990.
- 4-Hydroxybenzoate <=> 3,4-Dihydroxybenzoate. 4-Hydroxybenzoate + Oxygen + NADPH + H+ <=> 3,4-Dihydroxybenzoate + NADP+ + H2O (R01298, EC 1.14.13.2). Catalysed by p-hydroxybenzoate 3-monooxygenase: pobA (HB779_22195).
- 2,3-Dihydroxytoluene <=> 2-Hydroxy-6-keto-2,4-heptadienoate. 2,3-Dihydroxytoluene + Oxygen <=> 2-Hydroxy-6-keto-2,4-heptadienoate (R04089, EC 1.13.11.2). Catalysed by catechol 2,3-dioxygenase: HB779_16655.
- S-(Hydroxymethyl)glutathione <=> S-Formylglutathione. S-(Hydroxymethyl)glutathione + NAD+ <=> S-Formylglutathione + NADH + H+ (R06983, EC 1.1.1.284). Catalysed by S-(hydroxymethyl)glutathione dehydrogenase / alcohol dehydrogenase: HB779_06640.
- S-Formylglutathione <=> Formate. S-Formylglutathione + H2O <=> Formate + Glutathione (R00527, EC 3.1.2.12). Catalysed by S-formylglutathione hydrolase: fghA (HB779_06655).
- Formaldehyde <=> 5,10-Methylenetetrahydromethanopterin. 5,6,7,8-Tetrahydromethanopterin + Formaldehyde <=> 5,10-Methylenetetrahydromethanopterin + H2O (R08058, EC 4.2.1.147). Catalysed by 5,6,7,8-tetrahydromethanopterin hydro-lyase: fae (HB779_00970).
- N-Methyl-L-glutamate <=> Formaldehyde. N-Methyl-L-glutamate + Acceptor + H2O <=> L-Glutamate + Formaldehyde + Reduced acceptor (R00609, EC 1.5.99.5). Catalysed by methylglutamate dehydrogenase subunit A: HB779_08430; methylglutamate dehydrogenase subunit B: HB779_17960; methylglutamate dehydrogenase subunit C: HB779_17965; methylglutamate dehydrogenase subunit D: HB779_17970.
- D-Gluconic acid <=> 6-Phospho-D-gluconate. ATP + D-Gluconic acid <=> ADP + 6-Phospho-D-gluconate (R01737, EC 2.7.1.12). Catalysed by gluconokinase: HB779_20565.
- 2-Dehydro-3-deoxy-D-gluconate <=> (4S)-4,6-Dihydroxy-2,5-dioxohexanoate. 2-Dehydro-3-deoxy-D-gluconate + NAD+ <=> (4S)-4,6-Dihydroxy-2,5-dioxohexanoate + NADH + H+ (R01542, EC 1.1.1.127). Catalysed by 2-dehydro-3-deoxy-D-gluconate 5-dehydrogenase: HB779_20460, kduD (HB779_23955).
- L-Aspartate 4-semialdehyde <=> (2S,4S)-4-Hydroxy-2,3,4,5-tetrahydrodipicolinate. L-Aspartate 4-semialdehyde + Pyruvate <=> (2S,4S)-4-Hydroxy-2,3,4,5-tetrahydrodipicolinate + H2O (R10147, EC 4.3.3.7). Catalysed by 4-hydroxy-tetrahydrodipicolinate synthase: HB779_11515, HB779_20815, HB779_24375.
- 5-Hydroxyectoine <=> (2S,3S)-2-Acetamido-3-hydroxy-4-aminobutyrate. 5-Hydroxyectoine + H2O <=> (2S,3S)-2-Acetamido-3-hydroxy-4-aminobutyrate (R13638, EC 3.5.4.44). Catalysed by ectoine hydrolase: doeA.
- (2S,3S)-2-Acetamido-3-hydroxy-4-aminobutyrate <=> 4-Amino-L-allothreonine. (2S,3S)-2-Acetamido-3-hydroxy-4-aminobutyrate + H2O <=> 4-Amino-L-allothreonine + Acetate (R13639, EC 3.5.1.125). Catalysed by N2-acetyl-L-2,4-diaminobutanoate deacetylase: doeB.
- 3-Hydroxypimeloyl-CoA <=> 3-Oxopimeloyl-CoA. 3-Hydroxypimeloyl-CoA + NAD+ <=> 3-Oxopimeloyl-CoA + NADH + H+ (R05305, EC 1.1.1.35). Catalysed by 3-hydroxyacyl-CoA dehydrogenase / enoyl-CoA hydratase / 3-hydroxybutyryl-CoA epimerase: HB779_07995.
- Xanthine <=> Urate. Xanthine + NAD+ + H2O <=> Urate + NADH + H+ (R02103, EC 1.17.1.4). Catalysed by xanthine dehydrogenase small subunit: xdhA (HB779_00485), xdhA (HB779_10340); xanthine dehydrogenase large subunit: xdhB (HB779_00480), xdhB (HB779_10345).
- 5-Hydroxyisourate <=> 5-Hydroxy-2-oxo-4-ureido-2,5-dihydro-1H-imidazole-5-carboxylate. 5-Hydroxyisourate + H2O <=> 5-Hydroxy-2-oxo-4-ureido-2,5-dihydro-1H-imidazole-5-carboxylate (R06601, EC 3.5.2.17). Catalysed by 5-hydroxyisourate hydrolase: uraH (HB779_00490), uraH (HB779_10355).
- (S)-Allantoin <=> Allantoate. (S)-Allantoin + H2O <=> Allantoate (R02425, EC 3.5.2.5). Catalysed by allantoinase: puuE (HB779_00495).
- Allantoate <=> (S)-Ureidoglycolate + Urea. Allantoate + H2O <=> (S)-Ureidoglycolate + Urea (R02422, EC 3.5.3.4). Catalysed by allantoicase: alc (HB779_00500), alc (HB779_08170).
- Urea <=> HCO3- + Ammonia. Urea + 2 H2O <=> HCO3- + 2 Ammonia (R13420, EC 3.5.1.5). Catalysed by urease subunit alpha: ureC (HB779_08395); urease subunit beta: HB779_08405; urease subunit gamma: HB779_08410.
- Ammonia <=> L-Glutamine. ATP + L-Glutamate + Ammonia <=> ADP + Orthophosphate + L-Glutamine (R00253, EC 6.3.1.2). Catalysed by glutamine synthetase: HB779_08495, glnA (HB779_14535), HB779_20110, HB779_24475.
- (S)-Allantoin <=> (R)(-)-Allantoin (R03925, EC 5.1.99.3). Catalysed by allantoin racemase: HB779_24885.
- Acrylic acid <=> Propenoyl-CoA. Acetyl-CoA + Acrylic acid <=> Acetate + Propenoyl-CoA (R05509, EC 2.8.3.12). Catalysed by glutaconate CoA-transferase, subunit A: HB779_22210; glutaconate CoA-transferase, subunit B: HB779_22215.
- Acrylic acid <=> Acrylamide. Acrylic acid + Ammonia <=> Acrylamide + H2O (R05551, EC 3.5.1.4). Catalysed by amidase: HB779_20160.
- Acrylamide <=> Acrylonitrile. Acrylamide <=> Acrylonitrile + H2O (R05379, EC 4.2.1.84). Catalysed by nitrile hydratase subunit alpha: nthA (HB779_18175); nitrile hydratase subunit beta: nthB (HB779_18170).
- 3'-Phosphoadenylyl sulfate <=> Adenylyl sulfate. 3'-Phosphoadenylyl sulfate + H2O <=> Adenylyl sulfate + Orthophosphate (R00508, EC 3.1.3.7). Catalysed by 3'(2'), 5'-bisphosphate nucleotidase: cysQ (HB779_10500).
- Sulfite <=> Sulfate. Sulfite + Quinone + H2O <=> Sulfate + Hydroquinone (R11487, EC 1.8.5.6). Catalysed by sulfite dehydrogenase (quinone) subunit SoeA: HB779_17665; sulfite dehydrogenase (quinone) subunit SoeC: HB779_17655.
- Anthranilate <=> Anthraniloyl-CoA. ATP + Anthranilate + CoA <=> AMP + Diphosphate + Anthraniloyl-CoA (R00982, EC 6.2.1.32). Catalysed by 2-aminobenzoate-CoA ligase: HB779_00180.
- Anthraniloyl-CoA <=> 2-Amino-5-oxocyclohex-1-enecarbonyl-CoA. Anthraniloyl-CoA + Oxygen + 2 NADH + 2 H+ <=> 2-Amino-5-oxocyclohex-1-enecarbonyl-CoA + H2O + 2 NAD+ (R03998, EC 1.14.13.40). Catalysed by anthraniloyl-CoA monooxygenase: HB779_00205.
- Anthraniloyl-CoA <=> 2-Amino-5-oxocyclohex-1-enecarbonyl-CoA. Anthraniloyl-CoA + Oxygen + 2 NADPH + 2 H+ <=> 2-Amino-5-oxocyclohex-1-enecarbonyl-CoA + H2O + 2 NADP+ (R03999, EC 1.14.13.40). Catalysed by anthraniloyl-CoA monooxygenase: HB779_00205.
- Thiosulfate <=> Sulfite. Thiosulfate + Cyanide ion <=> Sulfite + Thiocyanate (R01931, EC 2.8.1.1). Catalysed by thiosulfate/3-mercaptopyruvate sulfurtransferase: sseA (HB779_16025).
- D-Glucose 1-phosphate <=> UDP-glucose. UTP + D-Glucose 1-phosphate <=> Diphosphate + UDP-glucose (R00289, EC 2.7.7.9). Catalysed by UTP--glucose-1-phosphate uridylyltransferase: galU (HB779_20295).
- UDP-glucose <=> UDP-glucuronate. UDP-glucose + H2O + 2 NAD+ <=> UDP-glucuronate + 2 NADH + 2 H+ (R00286, EC 1.1.1.22). Catalysed by UDPglucose 6-dehydrogenase: HB779_18655.
- Ethanol <=> Acetaldehyde. Ethanol + NADP+ <=> Acetaldehyde + NADPH + H+ (R00746, EC 1.1.1.2). Catalysed by alcohol dehydrogenase (NADP+): HB779_25225.
- Ethanol <=> Acetaldehyde. Ethanol + NAD+ <=> Acetaldehyde + NADH + H+ (R00754, EC 1.1.1.1). Catalysed by alcohol dehydrogenase: HB779_04815, HB779_17645; S-(hydroxymethyl)glutathione dehydrogenase / alcohol dehydrogenase: HB779_06640; alcohol dehydrogenase, propanol-preferring: adhP (HB779_21450).
- D-Fructose 1-phosphate <=> Glycerone phosphate. D-Fructose 1-phosphate <=> Glycerone phosphate + D-Glyceraldehyde (R02568, EC 4.1.2.13). Catalysed by fructose-bisphosphate aldolase, class I: HB779_02805.
- alpha-D-Glucose <=> beta-D-Glucose (R01602, EC 5.1.3.3). Catalysed by aldose 1-epimerase: HB779_00805, HB779_17610.
- D-Glucono-1,5-lactone <=> D-Gluconic acid. D-Glucono-1,5-lactone + H2O <=> D-Gluconic acid (R01519, EC 3.1.1.17). Catalysed by gluconolactonase: HB779_00310, HB779_01915.
- beta-D-Glucose <=> beta-D-Glucose 6-phosphate. ATP + beta-D-Glucose <=> ADP + beta-D-Glucose 6-phosphate (R01600, EC 2.7.1.2). Catalysed by glucokinase: HB779_04800.
- alpha-D-Glucose <=> alpha-D-Glucose 6-phosphate. ATP + alpha-D-Glucose <=> ADP + alpha-D-Glucose 6-phosphate (R01786, EC 2.7.1.2). Catalysed by glucokinase: HB779_04800.
- D-Glucose 1-phosphate <=> alpha-D-Glucose 6-phosphate (R00959, EC 5.4.2.2). Catalysed by phosphoglucomutase: HB779_06585.
- myo-Inositol <=> 2,4,6/3,5-Pentahydroxycyclohexanone. myo-Inositol + NAD+ <=> 2,4,6/3,5-Pentahydroxycyclohexanone + NADH + H+ (R01183, EC 1.1.1.18). Catalysed by myo-inositol 2-dehydrogenase / D-chiro-inositol 1-dehydrogenase: iolG (HB779_19885).
- 2,4,6/3,5-Pentahydroxycyclohexanone <=> 3D-3,5/4-Trihydroxycyclohexane-1,2-dione. 2,4,6/3,5-Pentahydroxycyclohexanone <=> 3D-3,5/4-Trihydroxycyclohexane-1,2-dione + H2O (R02782, EC 4.2.1.44). Catalysed by inosose dehydratase: iolE (HB779_19860).
- 3D-3,5/4-Trihydroxycyclohexane-1,2-dione <=> 5-Deoxy-D-glucuronate. 3D-3,5/4-Trihydroxycyclohexane-1,2-dione + H2O <=> 5-Deoxy-D-glucuronate (R08603, EC 3.7.1.22). Catalysed by 3D-(3,5/4)-trihydroxycyclohexane-1,2-dione acylhydrolase (decyclizing): iolD (HB779_19865).
- 5-Deoxy-D-glucuronate <=> 2-Deoxy-5-keto-D-gluconic acid (R08503, EC 5.3.1.30). Catalysed by 5-deoxy-glucuronate isomerase: iolB (HB779_19850).
- 2-Deoxy-5-keto-D-gluconic acid <=> 2-Deoxy-5-keto-D-gluconic acid 6-phosphate. 2-Deoxy-5-keto-D-gluconic acid + ATP <=> 2-Deoxy-5-keto-D-gluconic acid 6-phosphate + ADP (R05661, EC 2.7.1.92). Catalysed by 5-dehydro-2-deoxygluconokinase: iolC (HB779_19870).
- D-Glucuronate <=> D-Fructuronate (R01482, EC 5.3.1.12). Catalysed by glucuronate isomerase: uxaC.
- Pyridoxine <=> Pyridoxal. Pyridoxine + NADP+ <=> Pyridoxal + NADPH + H+ (R01708, EC 1.1.1.65). Catalysed by pyridoxine 4-dehydrogenase: HB779_13765.
- Pyridoxamine <=> Pyridoxal. Pyridoxamine + H2O + Oxygen <=> Pyridoxal + Ammonia + Hydrogen peroxide (R01710, EC 1.4.3.5). Catalysed by pyridoxamine 5'-phosphate oxidase: pdxH (HB779_09940).
- Pyridoxine <=> Pyridoxal. Pyridoxine + Oxygen <=> Pyridoxal + Hydrogen peroxide (R01711, EC 1.4.3.5). Catalysed by pyridoxamine 5'-phosphate oxidase: pdxH.
- Pyridoxamine <=> Pyridoxal. Pyridoxamine + Pyruvate <=> Pyridoxal + L-Alanine (R01712, EC 2.6.1.30). Catalysed by pyridoxamine---pyruvate transaminase: HB779_10540.
- L-Homoserine <=> O-Phospho-L-homoserine. ATP + L-Homoserine <=> ADP + O-Phospho-L-homoserine (R01771, EC 2.7.1.39). Catalysed by homoserine kinase type II: HB779_10100.
- O-Phospho-L-homoserine <=> L-Threonine. O-Phospho-L-homoserine + H2O <=> L-Threonine + Orthophosphate (R01466, EC 4.2.3.1). Catalysed by threonine synthase: HB779_10140.
- L-Threonine <=> Glycine. L-Threonine <=> Glycine + Acetaldehyde (R00751, EC 4.1.2.48). Catalysed by threonine aldolase: HB779_20320.
- L-Homoserine <=> O-Succinyl-L-homoserine. Succinyl-CoA + L-Homoserine <=> CoA + O-Succinyl-L-homoserine (R01777, EC 2.3.1.46). Catalysed by homoserine O-succinyltransferase/O-acetyltransferase: HB779_05495.
- L-Rhamnose <=> L-Rhamnulose (R02437, EC 5.3.1.14). Catalysed by L-rhamnose isomerase / sugar isomerase: rhaI (HB779_00890).
- 2-Dehydro-3-deoxy-L-rhamnonate <=> 2,4-Diketo-3-deoxy-L-fuconate. 2-Dehydro-3-deoxy-L-rhamnonate + NAD+ <=> 2,4-Diketo-3-deoxy-L-fuconate + NADH + H+ (R11339, EC 1.1.1.401). Catalysed by 2-dehydro-3-deoxy-L-rhamnonate dehydrogenase (NAD+): HB779_05315.
- D-Mannonate <=> D-Fructuronate. D-Mannonate + NAD+ <=> D-Fructuronate + NADH + H+ (R02454, EC 1.1.1.57). Catalysed by fructuronate reductase: HB779_04745.
- epsilon-Caprolactone <=> 6-Hydroxyhexanoic acid. epsilon-Caprolactone + H2O <=> 6-Hydroxyhexanoic acid (R03751, EC 3.1.1.17). Catalysed by gluconolactonase: HB779_00310, HB779_01915.
- N-Succinyl-LL-2,6-diaminoheptanedioate <=> LL-2,6-Diaminoheptanedioate. N-Succinyl-LL-2,6-diaminoheptanedioate + H2O <=> Succinate + LL-2,6-Diaminoheptanedioate (R02734, EC 3.5.1.18). Catalysed by succinyl-diaminopimelate desuccinylase: dapE (HB779_07235), HB779_17670.
- LL-2,6-Diaminoheptanedioate <=> meso-2,6-Diaminoheptanedioate (R02735, EC 5.1.1.7). Catalysed by diaminopimelate epimerase: HB779_03995.
- 2-Carboxy-2,5-dihydro-5-oxofuran-2-acetate <=> 3-Carboxy-cis,cis-muconate (R03307, EC 5.5.1.2). Catalysed by 3-carboxy-cis,cis-muconate cycloisomerase: HB779_22160.
- 2-Carboxy-2,5-dihydro-5-oxofuran-2-acetate <=> 2-Oxo-2,3-dihydrofuran-5-acetate. 2-Carboxy-2,5-dihydro-5-oxofuran-2-acetate <=> 2-Oxo-2,3-dihydrofuran-5-acetate + CO2 (R03470, EC 4.1.1.44). Catalysed by 4-carboxymuconolactone decarboxylase: pcaC (HB779_22175).
- (2E)-5-Methylhexa-2,4-dienoyl-CoA <=> 3-Hydroxy-5-methylhex-4-enoyl-CoA. (2E)-5-Methylhexa-2,4-dienoyl-CoA + H2O <=> 3-Hydroxy-5-methylhex-4-enoyl-CoA (R08093, EC 4.2.1.17). Catalysed by enoyl-CoA hydratase: HB779_07545; 3-hydroxyacyl-CoA dehydrogenase / enoyl-CoA hydratase / 3-hydroxybutyryl-CoA epimerase: HB779_07995.
- 3-Hydroxy-5-methylhex-4-enoyl-CoA <=> 5-Methyl-3-oxo-4-hexenoyl-CoA. 3-Hydroxy-5-methylhex-4-enoyl-CoA + NAD+ <=> 5-Methyl-3-oxo-4-hexenoyl-CoA + NADH + H+ (R08094, EC 1.1.1.35). Catalysed by 3-hydroxyacyl-CoA dehydrogenase / enoyl-CoA hydratase / 3-hydroxybutyryl-CoA epimerase: HB779_07995.
- 2-Aminoethylphosphonate <=> Phosphonoacetaldehyde. 2-Aminoethylphosphonate + Pyruvate <=> Phosphonoacetaldehyde + L-Alanine (R04152, EC 2.6.1.37). Catalysed by 2-aminoethylphosphonate-pyruvate transaminase: HB779_25175.
- O-Phospho-L-serine <=> 3-Phosphonooxypyruvate. O-Phospho-L-serine + 2-Oxoglutarate <=> 3-Phosphonooxypyruvate + L-Glutamate (R04173, EC 2.6.1.52). Catalysed by phosphoserine aminotransferase: HB779_02345.
- 2,3,4,5-Tetrahydrodipicolinate <=> (2S,4S)-4-Hydroxy-2,3,4,5-tetrahydrodipicolinate. 2,3,4,5-Tetrahydrodipicolinate + NAD+ + H2O <=> (2S,4S)-4-Hydroxy-2,3,4,5-tetrahydrodipicolinate + NADH + H+ (R04198, EC 1.17.1.8). Catalysed by 4-hydroxy-tetrahydrodipicolinate reductase: HB779_04790.
- 2,3,4,5-Tetrahydrodipicolinate <=> (2S,4S)-4-Hydroxy-2,3,4,5-tetrahydrodipicolinate. 2,3,4,5-Tetrahydrodipicolinate + NADP+ + H2O <=> (2S,4S)-4-Hydroxy-2,3,4,5-tetrahydrodipicolinate + NADPH + H+ (R04199, EC 1.17.1.8). Catalysed by 4-hydroxy-tetrahydrodipicolinate reductase: HB779_04790.
- Protoanemonin <=> cis-Acetylacrylate. Protoanemonin + H2O <=> cis-Acetylacrylate (R05510, EC 3.1.1.45). Catalysed by carboxymethylenebutenolidase: HB779_18300.
- 2,3,4,5-Tetrahydrodipicolinate <=> N-Succinyl-2-L-amino-6-oxoheptanedioate. Succinyl-CoA + 2,3,4,5-Tetrahydrodipicolinate + H2O <=> CoA + N-Succinyl-2-L-amino-6-oxoheptanedioate (R04365, EC 2.3.1.117). Catalysed by 2,3,4,5-tetrahydropyridine-2,6-dicarboxylate N-succinyltransferase: dapD (HB779_07220).
- N-Succinyl-LL-2,6-diaminoheptanedioate <=> N-Succinyl-2-L-amino-6-oxoheptanedioate. N-Succinyl-LL-2,6-diaminoheptanedioate + 2-Oxoglutarate <=> N-Succinyl-2-L-amino-6-oxoheptanedioate + L-Glutamate (R04475, EC 2.6.1.17). Catalysed by acetylornithine/N-succinyldiaminopimelate aminotransferase: HB779_08045.
- cis-4-Carboxymethylenebut-2-en-4-olide <=> 2-Maleylacetate. cis-4-Carboxymethylenebut-2-en-4-olide + H2O <=> 2-Maleylacetate (R03893, EC 3.1.1.45). Catalysed by carboxymethylenebutenolidase: HB779_18300.
- 3-Sulfocatechol <=> 2-Hydroxymuconate. 3-Sulfocatechol + Oxygen + H2O <=> 2-Hydroxymuconate + Sulfite (R07795, EC 1.13.11.2). Catalysed by catechol 2,3-dioxygenase: HB779_16655.
- Chloroacetaldehyde <=> Chloroacetic acid. Chloroacetaldehyde + NAD+ + H2O <=> Chloroacetic acid + NADH + H+ (R05286, EC 1.2.1.3). Catalysed by aldehyde dehydrogenase (NAD+): HB779_08460, HB779_13025, HB779_13180, HB779_22625.
- Chloroacetic acid <=> Glycolate. Chloroacetic acid + H2O <=> Glycolate + Hydrochloric acid (R05287, EC 3.8.1.2, 3.8.1.3). Catalysed by 2-haloacid dehalogenase: HB779_10160; haloacetate dehalogenase: HB779_07075.
- trans-3-Chloro-2-propene-1-ol <=> trans-3-Chloroallyl aldehyde. trans-3-Chloro-2-propene-1-ol + NAD+ <=> trans-3-Chloroallyl aldehyde + NADH + H+ (R05233, EC 1.1.1.1). Catalysed by alcohol dehydrogenase: HB779_04815, HB779_17645; S-(hydroxymethyl)glutathione dehydrogenase / alcohol dehydrogenase: HB779_06640; alcohol dehydrogenase, propanol-preferring: adhP.
- trans-3-Chloroallyl aldehyde <=> trans-3-Chloroacrylic acid. trans-3-Chloroallyl aldehyde + H2O <=> trans-3-Chloroacrylic acid + 2 H+ (R05237, EC 1.2.1.3). Catalysed by aldehyde dehydrogenase (NAD+): HB779_08460, HB779_13025, HB779_13180, HB779_22625.
- cis-3-Chloro-2-propene-1-ol <=> cis-3-Chloroallyl aldehyde. cis-3-Chloro-2-propene-1-ol + NAD+ <=> cis-3-Chloroallyl aldehyde + NADH + H+ (R05234, EC 1.1.1.1). Catalysed by alcohol dehydrogenase: HB779_04815, HB779_17645; S-(hydroxymethyl)glutathione dehydrogenase / alcohol dehydrogenase: HB779_06640; alcohol dehydrogenase, propanol-preferring: adhP.
- cis-3-Chloroallyl aldehyde <=> cis-3-Chloroacrylic acid. cis-3-Chloroallyl aldehyde + H2O <=> cis-3-Chloroacrylic acid + 2 H+ (R05238, EC 1.2.1.3). Catalysed by aldehyde dehydrogenase (NAD+): HB779_08460, HB779_13025, HB779_13180, HB779_22625.
- 3-Vinylcatechol <=> 2-Hydroxy-6-oxoocta-2,4,7-trienoate. 3-Vinylcatechol + Oxygen <=> 2-Hydroxy-6-oxoocta-2,4,7-trienoate (R05404, EC 1.13.11.2). Catalysed by catechol 2,3-dioxygenase: HB779_16655.
- Phenylpropanoate <=> cis-3-(Carboxy-ethyl)-3,5-cyclo-hexadiene-1,2-diol. Phenylpropanoate + Oxygen + NADH + H+ <=> cis-3-(Carboxy-ethyl)-3,5-cyclo-hexadiene-1,2-diol + NAD+ (R06782, EC 1.14.12.19). Catalysed by 3-phenylpropionate/trans-cinnamate dioxygenase ferredoxin reductase component: HB779_19925.
- 4-Chlorocatechol <=> 5-Chloro-2-hydroxymuconic semialdehyde. 4-Chlorocatechol + Oxygen <=> 5-Chloro-2-hydroxymuconic semialdehyde (R05406, EC 1.13.11.2). Catalysed by catechol 2,3-dioxygenase: HB779_16655.
- Lactoyl-CoA <=> (S)-Lactate. Lactoyl-CoA + Acetate <=> (S)-Lactate + Acetyl-CoA (R05508, EC 2.8.3.1). Catalysed by propionate CoA-transferase: HB779_05540.
- cis-2-Chloro-4-carboxymethylenebut-2-en-1,4-olide <=> 2-Chloromaleylacetate. cis-2-Chloro-4-carboxymethylenebut-2-en-1,4-olide + H2O <=> 2-Chloromaleylacetate (R05511, EC 3.1.1.45). Catalysed by carboxymethylenebutenolidase: HB779_18300.
- trans-4-Carboxymethylenebut-2-en-4-olide <=> 2-Maleylacetate. trans-4-Carboxymethylenebut-2-en-4-olide + H2O <=> 2-Maleylacetate (R06838, EC 3.1.1.45). Catalysed by carboxymethylenebutenolidase: HB779_18300.
- Biuret <=> Urea-1-carboxylate. Biuret + H2O <=> Urea-1-carboxylate + Ammonia (R05563, EC 3.5.1.84). Catalysed by biuret amidohydrolase: HB779_15405.
- D-Mannonate <=> 2-Dehydro-3-deoxy-D-gluconate. D-Mannonate <=> 2-Dehydro-3-deoxy-D-gluconate + H2O (R05606, EC 4.2.1.8). Catalysed by mannonate dehydratase: uxuA (HB779_04730), HB779_23415.
- N-Cyclohexylformamide <=> Cyclohexyl isocyanide. N-Cyclohexylformamide <=> Cyclohexyl isocyanide + H2O (R05771, EC 4.2.1.103). Catalysed by cyclohexyl-isocyanide hydratase: HB779_15435.
- 2,5-Dichloro-carboxymethylenebut-2-en-4-olide <=> 2,5-Dichloro-4-oxohex-2-enedioate. 2,5-Dichloro-carboxymethylenebut-2-en-4-olide + H2O <=> 2,5-Dichloro-4-oxohex-2-enedioate (R06835, EC 3.1.1.45). Catalysed by carboxymethylenebutenolidase: HB779_18300.
- 1-Hydroxymethylnaphthalene <=> 1-Naphthaldehyde. 1-Hydroxymethylnaphthalene + NAD+ <=> 1-Naphthaldehyde + NADH + H+ (R06917, EC 1.1.1.1). Catalysed by alcohol dehydrogenase: HB779_04815, HB779_17645; S-(hydroxymethyl)glutathione dehydrogenase / alcohol dehydrogenase: HB779_06640; alcohol dehydrogenase, propanol-preferring: adhP.
- (2-Naphthyl)methanol <=> 2-Naphthaldehyde. (2-Naphthyl)methanol + NAD+ <=> 2-Naphthaldehyde + NADH + H+ (R06927, EC 1.1.1.1). Catalysed by alcohol dehydrogenase: HB779_04815, HB779_17645; S-(hydroxymethyl)glutathione dehydrogenase / alcohol dehydrogenase: HB779_06640; alcohol dehydrogenase, propanol-preferring: adhP.
- Phenylacetonitrile <=> 2-Phenylacetamide. Phenylacetonitrile + H2O <=> 2-Phenylacetamide (R07854, EC 4.2.1.84). Catalysed by nitrile hydratase subunit alpha: nthA; nitrile hydratase subunit beta: nthB.
- 2-Phenylacetamide <=> Phenylacetic acid. 2-Phenylacetamide + H2O <=> Phenylacetic acid + Ammonia (R02540, EC 3.5.1.4). Catalysed by amidase: HB779_20160.
- Bromoxynil <=> 3,5-Dibromo-4-hydroxybenzamide. Bromoxynil + H2O <=> 3,5-Dibromo-4-hydroxybenzamide (R07780, EC 4.2.1.84). Catalysed by nitrile hydratase subunit alpha: nthA; nitrile hydratase subunit beta: nthB.
- Benzonitrile <=> Benzamide. Benzonitrile + H2O <=> Benzamide (R05596, EC 4.2.1.84). Catalysed by nitrile hydratase subunit alpha: nthA; nitrile hydratase subunit beta: nthB.
- Benzamide <=> Benzoate. Benzamide + H2O <=> Benzoate + Ammonia (R05590, EC 3.5.1.4). Catalysed by amidase: HB779_20160.
- 5-Fluoromuconolactone <=> 2-Maleylacetate. 5-Fluoromuconolactone + H2O <=> 2-Maleylacetate + Hydrofluoric acid (R08120, EC 3.1.1.45). Catalysed by carboxymethylenebutenolidase: HB779_18300.
- 4-Fluoromuconolactone <=> 2-Maleylacetate. 4-Fluoromuconolactone + H2O <=> 2-Maleylacetate + Hydrofluoric acid (R08121, EC 3.1.1.45). Catalysed by carboxymethylenebutenolidase: HB779_18300.
- L-Fucose <=> L-Fucono-1,5-lactone. L-Fucose + NAD+ <=> L-Fucono-1,5-lactone + NADH + H+ (R08926, EC 1.1.1.122). Catalysed by D-threo-aldose 1-dehydrogenase: HB779_00350.
- L-Fuconate <=> 2-Dehydro-3-deoxy-L-fuconate. L-Fuconate <=> 2-Dehydro-3-deoxy-L-fuconate + H2O (R03688, EC 4.2.1.68). Catalysed by L-fuconate dehydratase: HB779_19950.
- 2-Dehydro-3-deoxy-L-fuconate <=> 2,4-Diketo-3-deoxy-L-fuconate. 2-Dehydro-3-deoxy-L-fuconate + NAD+ <=> 2,4-Diketo-3-deoxy-L-fuconate + NADH + H+ (R10690, EC 1.1.1.434). Catalysed by 2-dehydro-3-deoxy-L-fuconate 4-dehydrogenase: HB779_19960.
- 2,3,5-Trichlorodienelactone <=> 2,3,5-Trichloromaleylacetate. 2,3,5-Trichlorodienelactone + H2O <=> 2,3,5-Trichloromaleylacetate (R09136, EC 3.1.1.45). Catalysed by carboxymethylenebutenolidase: HB779_18300.
- 3-Chloro-2-methyldienelactone <=> 3-Chloro-2-methylmaleylacetate. 3-Chloro-2-methyldienelactone + H2O <=> 3-Chloro-2-methylmaleylacetate (R09220, EC 3.1.1.45). Catalysed by carboxymethylenebutenolidase: HB779_18300.
- 2-Chloro-5-methyl-cis-dienelactone <=> 2-Chloro-5-methylmaleylacetate. 2-Chloro-5-methyl-cis-dienelactone + H2O <=> 2-Chloro-5-methylmaleylacetate (R09222, EC 3.1.1.45). Catalysed by carboxymethylenebutenolidase: HB779_18300.
- 1D-chiro-Inositol <=> 1-Keto-D-chiro-inositol. 1D-chiro-Inositol + NAD+ <=> 1-Keto-D-chiro-inositol + NADH + H+ (R09951, EC 1.1.1.369). Catalysed by myo-inositol 2-dehydrogenase / D-chiro-inositol 1-dehydrogenase: iolG.
- 1-Keto-D-chiro-inositol <=> 2,4,6/3,5-Pentahydroxycyclohexanone (R09952, EC 5.3.99.11). Catalysed by 2-keto-myo-inositol isomerase: HB779_19905.
- Methanesulfonic acid <=> Sulfite. Methanesulfonic acid + Reduced FMN + Oxygen <=> FMN + Sulfite + H2O + Formaldehyde (R10206, EC 1.14.14.34, 1.14.14.5). Catalysed by FMN reductase: msuE (HB779_23275); alkanesulfonate monooxygenase: ssuD (HB779_03435), ssuD (HB779_24765).
- D-Glucosaminate-6-phosphate <=> 2-Dehydro-3-deoxy-6-phospho-D-gluconate. D-Glucosaminate-6-phosphate <=> 2-Dehydro-3-deoxy-6-phospho-D-gluconate + Ammonia (R10408, EC 4.3.1.29). Catalysed by D-glucosaminate-6-phosphate ammonia-lyase: HB779_00925.

## Other genes on the map
- HB779_24660: CoA transferase [K01796; EC 5.1.99.4]
- kduI (HB779_23950): 5-dehydro-4-deoxy-D-glucuronate isomerase [K01815; EC 5.3.1.17]
- HB779_10445: ribose ABC transporter [K02431; EC 5.1.3.29]
- HB779_23805: transporter [K02431; EC 5.1.3.29]
- sfnG (HB779_23270): dimethyl sulfone monooxygenase SfnG [K17228; EC 1.14.14.35]
- HB779_20745: cupin domain-containing protein [K26933; EC 4.2.99.25]

Name of this pathway: Microbial metabolism in diverse environments - Phyllobacterium sp. 628
KEGG pathway phyl01120

## Modules complete in this genome
- Pentose phosphate pathway (Pentose phosphate cycle) (M00004)
- Pentose phosphate pathway, oxidative phase, glucose-6P => ribulose-5P (M00006)
- Pentose phosphate pathway, non-oxidative phase, fructose-6P => ribose-5P (M00007)
- Entner-Doudoroff pathway, glucose-6P => glyceraldehyde-3P + pyruvate (M00008)
- Assimilatory nitrate reduction, nitrate => ammonia (M00531)
- CAM (Crassulacean acid metabolism), light (M00169)
- Ectoine degradation, ectoine => aspartate (M00919)
